A KEGG organism pathway
Organism: Corynebacterium pseudotuberculosis 316 (Prokaryotes > Bacteria > Actinomycetota > Corynebacterium)
Genes are placed on KEGG's reference pathway by orthology. The organism may not use every step.

Reaction sequence 1:
1. Nitrate => Nitrite. Nitrite + Acceptor + H2O <=> Nitrate + Reduced acceptor (R00798, EC 1.7.99.-). Catalysed by nitrate reductase / nitrite oxidoreductase, alpha subunit: CP316_01970; nitrate reductase / nitrite oxidoreductase, beta subunit: narH (CP316_01965); nitrate reductase gamma subunit: narI (CP316_01955). Alternatively: Nitrate + Hydroquinone <=> Nitrite + Quinone + H2O (R09497, EC 1.7.5.1). Catalysed by nitrate reductase / nitrite oxidoreductase, alpha subunit: CP316_01970; nitrate reductase / nitrite oxidoreductase, beta subunit: narH; nitrate reductase gamma subunit: narI.
2. Nitrite => Ammonia. Ammonia + 2 H2O + 6 Ferricytochrome c <=> Nitrite + 6 Ferrocytochrome c + 6 H+ (R05712, EC 1.7.2.2). Catalysed by nitrite reductase (cytochrome c-552): CP316_09555; cytochrome c nitrite reductase small subunit: nrfH (CP316_09560).

Reaction sequence 2 (genes listed for only part of it):
1. Nitrate <=> Nitrite. Reaction R00798 (CP316_01970, narH, narI), as in step 1 of reaction sequence 1.
2. Nitrite => Nitric oxide. Nitric oxide + H2O + Ferricytochrome c <=> Nitrite + Ferrocytochrome c + H+ (R00783, EC 1.7.2.1). Catalysed by nitrite reductase (NO-forming): CP316_02930. Alternatively: Nitric oxide + H2O + Oxidized azurin <=> Nitrite + Reduced azurin + H+ (R00785, EC 1.7.2.1). Catalysed by nitrite reductase (NO-forming): CP316_02930.
3. Nitric oxide => Nitrous oxide. 2 Nitric oxide + 2 Ferrocytochrome c + 2 H+ <=> Nitrous oxide + 2 Ferricytochrome c + H2O (R00294, EC 1.7.2.5). Catalysed by nitric oxide reductase subunit B: CP316_00745.
4. Nitrous oxide => Nitrogen. Reaction R02804. No gene is listed for this step.

Further reactions:
* Ammonia => L-Glutamine. ATP + L-Glutamate + Ammonia <=> ADP + Orthophosphate + L-Glutamine (R00253, EC 6.3.1.2). Catalysed by glutamine synthetase: glnA (CP316_07445), CP316_07565.
* L-Glutamate <=> Ammonia. L-Glutamate + NADP+ + H2O <=> 2-Oxoglutarate + Ammonia + NADPH + H+ (R00248, EC 1.4.1.4). Catalysed by glutamate dehydrogenase (NADP+): CP316_06930.
* CO2 => HCO3-. HCO3- + H+ <=> CO2 + H2O (R10092, EC 4.2.1.1). Catalysed by carbonic anhydrase: CP316_03055, CP316_09160.
* 2-Nitropropane => Nitrite. Ethylnitronate + Oxygen + Reduced FMN <=> Acetaldehyde + Nitrite + FMN + H2O (R00025, EC 1.13.12.16). Catalysed by nitronate monooxygenase: CP316_03650.

Other genes on the map:
* CP316_01975: MFS transporter [K02575]
* CP316_01980: MFS transporter [K02575]

This pathway is Nitrogen metabolism - Corynebacterium pseudotuberculosis 316.
KEGG pathway cpg00910
Class: Metabolism > Energy metabolism

Modules complete in this genome:
* Dissimilatory nitrate reduction, nitrate => ammonia (M00530)
